One subsystem of Generic genome-scale metabolic model of Homo sapiens (QuantitativeBiology/ai-hackathon-humangem), a genome-scale metabolic model of Homo sapiens: 20 reactions and 15 genes.

- H+ + malonyl-CoA + palmitoyl-CoA → 3-oxooctadecanoyl-CoA + CO2 + CoA in the cytosol. very-long-chain 3-oxoacyl-CoA synthase (malonyl-CoA) (EC 2.3.1.199), encoded by ELOVL5 or ELOVL1 or ELOVL4 or ELOVL3 or ELOVL7 or ELOVL6 or ELOVL2. PMID 16564093, 19505953, 17583696, 12032166, 11567032. Rhea 35316, 35315; KEGG R07758; MetaNetX MNXR190458.
- 3-oxooctadecanoyl-CoA + H+ + NADPH → 3-hydroxyoctadecanoyl-CoA + NADP+ in the cytosol. 3-hydroxyoctadecanoyl-CoA:NADP+ oxidoreductase (EC 1.1.1.330), encoded by HSD17B12. PMID 10479480, 12482854. Rhea 35301, 35299; KEGG R07759; MetaNetX MNXR198511.
- 3-hydroxyoctadecanoyl-CoA → (2E)-octadecenoyl-CoA + H2O in the cytosol. very-long-chain (3R)-3-hydroxyacyl-CoA dehydratase (3-hydroxyoctadecanoyl-CoA) (EC 4.2.1.134), encoded by HACD3 or HIGD2A or HACD1 or HACD4 or HACD2. PMID 16564093, 4379659. Rhea 35348, 35347; KEGG R07760; MetaNetX MNXR198513.
- (2E)-octadecenoyl-CoA + H+ + NADPH → NADP+ + stearoyl-CoA in the cytosol. octadecanoyl-CoA:NADP+ trans-2-oxidoreductase (EC 1.3.1.93), encoded by TECR or TECRL. PMID 12482854, 10479480. Rhea 35353, 35351; KEGG R07761; MetaNetX MNXR190960.
- H+ + malonyl-CoA + stearoyl-CoA → 3-oxoeicosanoyl-CoA + CO2 + CoA in the cytosol. very-long-chain 3-oxoacyl-CoA synthase (malonyl-CoA) (EC 2.3.1.199), encoded by ELOVL5 or ELOVL1 or ELOVL4 or ELOVL3 or ELOVL7 or ELOVL6 or ELOVL2. PMID 10479480. Rhea 35319; MetaNetX MNXR188746.
- 3-oxoeicosanoyl-CoA + H+ + NADPH → 3-hydroxyeicosanoyl-CoA + NADP+ in the cytosol. hydroxysteroid 17-beta dehydrogenase (3-oxoeicosanoyl-CoA) (EC 1.1.1.330), encoded by HSD17B12. PMID 10479480. Rhea 35339; MetaNetX MNXR198507.
- 3-hydroxyeicosanoyl-CoA → (2E)-eicosenoyl-CoA + H2O in the cytosol. very-long-chain (3R)-3-hydroxyacyl-CoA dehydratase (3-hydroxyeicosanoyl-CoA) (EC 4.2.1.134), encoded by HACD3 or HIGD2A or HACD1 or HACD4 or HACD2. PMID 10479480. MetaNetX MNXR103452.
- (2E)-eicosenoyl-CoA + H+ + NADPH → eicosanoyl-CoA + NADP+ in the cytosol. very-long-chain enoyl-CoA reductase ((2E)-eicosenoyl-CoA) (EC 1.3.1.93), encoded by TECR or TECRL. PMID 10479480. Rhea 39180, 39179; MetaNetX MNXR103453.
- eicosanoyl-CoA + H+ + malonyl-CoA → 3-oxodocosanoyl-CoA + CO2 + CoA in the cytosol. very-long-chain 3-oxoacyl-CoA synthase (eicosanoyl-CoA) (EC 2.3.1.199), encoded by ELOVL5 or ELOVL1 or ELOVL4 or ELOVL3 or ELOVL7 or ELOVL6 or ELOVL2. PMID 10479480, 19826053. Rhea 35328, 35327; MetaNetX MNXR188750.
- 3-oxodocosanoyl-CoA + H+ + NADPH → 3-hydroxydocosanoyl-CoA + NADP+ in the cytosol. hydroxysteroid 17-beta dehydrogenase (3-oxodocosanoyl-CoA) (EC 1.1.1.330), encoded by HSD17B12. PMID 10479480. Rhea 35345, 35343; MetaNetX MNXR198509.
- 3-hydroxydocosanoyl-CoA → (2E)-docosenoyl-CoA + H2O in the cytosol. very-long-chain (3R)-3-hydroxyacyl-CoA dehydratase (3-hydroxydocosanoyl-CoA) (EC 4.2.1.134), encoded by HACD3 or HIGD2A or HACD1 or HACD4 or HACD2. PMID 10479480. MetaNetX MNXR146262.
- (2E)-docosenoyl-CoA + H+ + NADPH → docosanoyl-CoA + NADP+ in the cytosol. very-long-chain enoyl-CoA reductase ((2E)-docosenoyl-CoA) (EC 1.3.1.93), encoded by TECR or TECRL. PMID 10479480. Rhea 39192, 39191; MetaNetX MNXR146264.
- docosanoyl-CoA + H+ + malonyl-CoA → 3-oxotetracosanoyl-CoA + CO2 + CoA in the cytosol. very-long-chain 3-oxoacyl-CoA synthase (docosanoyl-CoA) (EC 2.3.1.199), encoded by ELOVL5 or ELOVL1 or ELOVL4 or ELOVL3 or ELOVL7 or ELOVL6 or ELOVL2. PMID 10479480. Rhea 36508, 36507; MetaNetX MNXR146266.
- 3-oxotetracosanoyl-CoA + H+ + NADPH → 3-hydroxytetracosanoyl-CoA + NADP+ in the cytosol. hydroxysteroid 17-beta dehydrogenase (3-oxotetracosanoyl-CoA) (EC 1.1.1.330), encoded by HSD17B12. PMID 10479480. MetaNetX MNXR151222.
- 3-hydroxytetracosanoyl-CoA → (2E)-tetracosenoyl-CoA + H2O in the cytosol. very-long-chain (3R)-3-hydroxyacyl-CoA dehydratase (3-hydroxytetracosanoyl-CoA) (EC 4.2.1.134), encoded by HACD3 or HIGD2A or HACD1 or HACD4 or HACD2. PMID 10479480. MetaNetX MNXR138742.
- (2E)-tetracosenoyl-CoA + H+ + NADPH → NADP+ + tetracosanoyl-CoA in the cytosol. very-long-chain enoyl-CoA reductase ((2E)-tetracosenoyl-CoA) (EC 1.3.1.93), encoded by TECR or TECRL. PMID 10479480. Rhea 39204, 39203; MetaNetX MNXR103461.
- H+ + malonyl-CoA + tetracosanoyl-CoA → 3-oxohexacosanoyl-CoA + CO2 + CoA in the cytosol. very-long-chain 3-oxoacyl-CoA synthase (malonyl-CoA) (EC 2.3.1.199), encoded by ELOVL5 or ELOVL1 or ELOVL4 or ELOVL3 or ELOVL7 or ELOVL6 or ELOVL2. PMID 18728184, 16036915. Rhea 36516, 36515; MetaNetX MNXR189283.
- 3-oxohexacosanoyl-CoA + H+ + NADPH → 3-hydroxyhexacosanoyl-CoA + NADP+ in the cytosol. hydroxysteroid 17-beta dehydrogenase (3-oxohexacosanoyl-CoA) (EC 1.1.1.330), encoded by HSD17B12.
- 3-hydroxyhexacosanoyl-CoA → (2E)-hexacosenoyl-CoA + H2O in the cytosol. very-long-chain (3R)-3-hydroxyacyl-CoA dehydratase (3-hydroxyhexacosanoyl-CoA) (EC 4.2.1.134), encoded by HACD3 or HIGD2A or HACD1 or HACD4 or HACD2.
- (2E)-hexacosenoyl-CoA + H+ + NADPH → hexacosanoyl-CoA + NADP+ in the cytosol. very-long-chain enoyl-CoA reductase ((2E)-hexacosenoyl-CoA) (EC 1.3.1.93), encoded by TECR or TECRL. Rhea 39216, 39215; MetaNetX MNXR189289.

Genes: ELOVL5, ELOVL1, ELOVL4, ELOVL3, ELOVL7, ELOVL6, ELOVL2, HSD17B12, HACD3, HIGD2A, HACD1, HACD4, HACD2, TECR, TECRL

Subsystem: Fatty acid elongation (even-chain)